reduced_model_ZeLa_P4_Bio144 (LewisLabUCSD/iCHO3K): PHENYLALANINE METABOLISM
Organism: an organism or community that the file does not name
13 reactions and 38 genes.

1. L-Metanephrine:Oxygen Oxidoreductase (Deaminating) (Flavin-Containing)
   h2o + o2 + metanephrine => hydrogen peroxide + 3-methoxy-4-hydroxyphenylglycolaldehyde + methylamine  (cytosol)
   Genes: Maob or LOC100760815

2. Catechol O-Methyltransferase
   s-adenosyl-l-methionine + 3,4-dihydroxymandelate <=> H+ + s-adenosyl-l-homocysteine + 3-methoxy-4-hydroxymandelate  (cytosol)
   Genes: Comt or LOC100751123

3. Peroxidase
   H+ [cytosol] + 2 h2o [cytosol] + H+ [endoplasmic reticulum] + 5,6-Dihydroxyindole [cytosol] <=> hydrogen peroxide [cytosol] + 2 h2o [endoplasmic reticulum] + dopamine o-quinone [cytosol]
   Genes: LOC100757792 or Tpo or Prdx6 or Lpo or Epx

4. L-Thyroxine Iodohydrolase (Reducing)
   NADP+ + iodide + triiodothyronine <=> NADPH + l-thyroxine  (cytosol)
   Genes: Dio3 or Dio2 or Dio1

5. phenylalanine transaminase, EC 2.6.1.1, 2.6.1.5, 2.6.1.57
   2-oxoglutarate + l-phenylalanine <=> l-glutamate(1-) + phenylpyruvate  (cytosol)
   Genes: Got1 or Got1l1

6. Phenylpyruvate:oxygen oxidoreductase (hydroxylating,decarboxylating), EC 1.13.11.27
   o2 + phenylpyruvate => co2 + 2-hydroxyphenylacetate  (cytosol)
   Genes: Hpd or Hpdl

7. phenylalanine transaminase (m), EC 2.6.1.1, 2.6.1.5, 2.6.1.57
   2-oxoglutarate + l-phenylalanine <=> l-glutamate(1-) + phenylpyruvate  (mitochondrion)
   Genes: Tat or Got2

8. L-Phenylalanine,tetrahydrobiopterin:oxygen oxidoreductase (4-hydroxylating)
   o2 + l-phenylalanine + tetrahydrobiopterin => l-tyrosine + tetrahydrobiopterin-4a-carbinolamine  (cytosol)
   Genes: Pah

9. L-Phenylalanine carboxy-lyase, EC 4.1.1.28, 4.1.1.53
   H+ + l-phenylalanine => co2 + phenethylamine  (cytosol)
   Genes: Ddc

10. Phenethylamine oxidase, EC 1.4.3.21, 1.4.3.22, 1.4.3.4
   h2o + o2 + phenethylamine => ammonium + hydrogen peroxide + phenylacetaldehyde  (cytosol)
   Genes: Aoc2 or LOC100760815 or LOC100763954 or Maob or Aoc2 or LOC100771382 or Aoc3

11. Phenylacetaldehyde:NAD+ oxidoreductase Phenylalanine metabolism / Styrene degradation EC:1.2.1.5 EC:1.2.1.39
   h2o + NAD+ + phenylacetaldehyde <=> 2 H+ + NADH + phenylacetic acid  (cytosol)
   Genes: Aldh1a3 or LOC100755596 or LOC100761706 or LOC100768654 or LOC100757658 or LOC100757371 or LOC100768367 or Aldh7a1 or Aldh9a1 or Aldh3b2 or Aldh1a2 or LOC100756470 or Aldh8a1

12. phenylacetate-CoA ligase, EC 6.2.1.30
   atp c10h12n5o13p3 + CoA + phenylacetic acid => amp c10h12n5o7p + diphosphate + phenylacetyl-coa  (cytosol)

13. Glycine N-Acyltransferase
   glycine + phenylacetyl-coa => H+ + CoA + phenylacetylglycine  (cytosol)
   Genes: LOC100774725